One subsystem of 725.21 (emmamglass/PATHGENN), a genome-scale metabolic model of Haemophilus influenzae biotype aegyptius: 4 reactions and 3 genes.
The model file names no subsystems; reactions are grouped by the subsystem or pathway that their identifiers have in BiGG, VMH, KEGG or MetaCyc, so a group may be only a fragment of its pathway.
Gene identifiers with a prefix, such as hin:HI0185, appear to be sequence matches in KEGG and can belong to other species.

reaction | equation | compartment | EC | gene rule | PMID
2-phenyl-1,3-propanediol monocarbamate:NAD+ oxidoreductase | 2-Phenyl-1,3-propanediol monocarbamate + NAD <-> 3-Carbamoyl-2-phenylpropionaldehyde + NADH + H+ | cytosol | 1.1.1.1 | hin:HI0185 | -
4-hydroxy-5-phenyltetrahydro-1,3-oxazin-2-one:NAD+ oxidoreductase | 4-Hydroxy-5-phenyltetrahydro-1,3-oxazin-2-one + NAD -> 5-Phenyl-1,3-oxazinane-2,4-dione + NADH + H+ | cytosol | 1.1.1.1 | hin:HI0185 | -
alcophosphamide:NAD+ oxidoreductase | Aldophosphamide + NADH + H+ <-> Alcophosphamide + NAD | cytosol | 1.1.1.1 | hin:HI0185 | -
4-Glutathionyl Cyclophosphamide Hydrolase | GSH + Aldophosphamide <-> 4-Glutathionyl cyclophosphamide + H2O | cytosol | 2.5.1.18 | hif:HIBPF_01570 or cmp:Cha6605_2176 | -

Genes: hin:HI0185, hif:HIBPF_01570, cmp:Cha6605_2176

Subsystem: Drug metabolism - cytochrome P450